# Other glycan degradation - Cutibacterium acnes 266
KEGG pathway paw00511
Organism: Cutibacterium acnes 266 (Prokaryotes > Bacteria > Actinomycetota > Cutibacterium)
Derived from the reference map by orthology, which does not show that the pathway is active here.
Class: Metabolism > Glycan biosynthesis and metabolism

[Genes]
* PAZ_c07290: anhydrosialidase [K01186; EC 3.2.1.18]
* nanA (PAZ_c07300): sialidase A [K01186; EC 3.2.1.18]
* nedA (PAZ_c16480): sialidase [K01186; EC 3.2.1.18]
* lacZ1 (PAZ_c17710): beta-galactosidase [K01190; EC 3.2.1.23]
* nahA (PAZ_c00680): beta-hexosaminidase [K12373; EC 3.2.1.52]
* PAZ_c00640: glycosyl hydrolase [K01191; EC 3.2.1.24]
* manA3 (PAZ_c15360): alpha-mannosidase [K01191; EC 3.2.1.24]
* mndB (PAZ_c10750): beta-mannosidase B [K01192; EC 3.2.1.25]
* PAZ_c06450: putative alpha-L-fucosidase [K01206; EC 3.2.1.51]
